ArabidopsisCoreModel (emilpaulitz/PCM): pseudo reaction
Organism: Arabidopsis thaliana
7 reactions.

reaction | equation | compartment | EC | gene rule | PMID
Magnesium Exchange | Magnesium_cation [cytosol] -> Magnesium_cation [chloroplast] | several | - | - | - Closed in the default model.
Convert general glucose to alpha-glucose | D-Glucose -> alpha-D-Glucose | chloroplast | - | - | -
Convert general glucose to beta-glucose | D-Glucose -> beta-D-Glucose | chloroplast | - | - | -
Pool for B6 vitamers | Pyridoxamine phosphate + Pyridoxal phosphate + Pyridoxine phosphate + Pyridoxine + Pyridoxal + Pyridoxamine <-> B6 vitamers | chloroplast | - | - | -
Boundary reactions, chloroplast, leaves the system: H+; H2O; beta-Ionone.